Cardiolipin Biosynthesis CL(18:0/18:4(6Z,9Z,12Z,15Z)/18:1(9Z)/14:0) (SMP0290227)

Organism: Mus musculus
Category: Metabolite Pathway / Metabolic

Description
Cardiolipin (CL) is an important component of the inner mitochondrial membrane where it constitutes about 20% of the total lipid composition. It is essential for the optimal function of numerous enzymes that are involved in mitochondrial energy metabolism (Wikipedia). Cardiolipin biosynthesis occurs mainly in the mitochondria, but there also exists an alternative synthesis route for CDP-diacylglycerol that takes place in the endoplasmic reticulum. This second route may supplement this pathway. All membrane-localized enzymes are coloured dark green in the image. First, dihydroxyacetone phosphate (or glycerone phosphate) from glycolysis is used by the cytosolic enzyme glycerol-3-phosphate dehydrogenase [NAD(+)] to synthesize sn-glycerol 3-phosphate. Second, the mitochondrial outer membrane enzyme glycerol-3-phosphate acyltransferase esterifies an acyl-group to the sn-1 position of sn-glycerol 3-phosphate to form 1-acyl-sn-glycerol 3-phosphate (lysophosphatidic acid or LPA). Third, the enzyme 1-acyl-sn-glycerol-3-phosphate acyltransferase converts LPA into phosphatidic acid (PA or 1,2-diacyl-sn-glycerol 3-phosphate) by esterifying an acyl-group to the sn-2 position of the glycerol backbone. PA is then transferred to the inner mitochondrial membrane to continue cardiolipin synthesis. Fourth, magnesium-dependent phosphatidate cytidylyltransferase catalyzes the conversion of PA into CDP-diacylglycerol. Fifth, CDP-diacylglycerol--glycerol-3-phosphate 3-phosphatidyltransferase synthesizes phosphatidylglycerophosphate (PGP). Sixth, phosphatidylglycerophosphatase and protein-tyrosine phosphatase dephosphorylates PGP to form phosphatidylglycerol (PG). Last, cardiolipin synthase catalyzes the synthesis of cardiolipin by transferring a phosphatidyl group from a second CDP-diacylglycerol to PG. It requires a divalent metal cation cofactor.

References
PMID 3027100, PMID 3755721, PMID 3015943, PMID 1721057, PMID 16682971, PMID 16141072